L-tyrosine degradation I in an organism or community that the file does not name
Subsystem of BPE_RA11 (Devlin-Moyer/macaw), a genome-scale metabolic model of an organism or community that the file does not name. It holds 4 reactions and 4 genes.

1. tyrosine aminotransferase;L-tyrosine:2-oxoglutarate aminotransferase;tyrosine/phenylalanine aminotransferase, EC 2.6.1.57, 2.6.1.5
   2-oxoglutarate + L-tyrosine <-> L-glutamate + 4-hydroxyphenylpyruvate  (system)
   Genes: BP2858

2. 4-hydroxyphenylpyruvate dioxygenase, EC 1.13.11.27
   oxygen + 4-hydroxyphenylpyruvate -> CO2 + homogentisate  (system)
   Genes: BP3040

3. homogentisate oxygenase;homogentisate 1,2-dioxygenase;homogentisate dioxygenase, EC 1.13.11.5
   homogentisate + oxygen -> 4-maleyl-acetoacetate + H+  (system)
   Genes: BP3134

4. fumarylacetoacetate hydrolase, EC 3.7.1.2
   4-fumaryl-acetoacetate + H2O -> acetoacetate + fumarate + H+  (system)
   Genes: BP3135

Genes: BP2858, BP3040, BP3135, BP3134